Amino sugar and nucleotide sugar metabolism in Brachyspira hyodysenteriae (strain ATCC 49526 / WA1)
Subsystem of Path2Models BMID000000140312, a genome-scale metabolic model of Brachyspira hyodysenteriae (strain ATCC 49526 / WA1). It holds 44 reactions and 66 genes.
The model assigns no subsystems; reactions are grouped by the KEGG pathway of their KEGG reaction, so a group may be only a fragment of its pathway. Arrows are two-way because the pipeline did not curate directions.

- H(+) + GDP-4-dehydro-6-deoxy-alpha-D-mannose(2-) + NADPH <=> GDP-beta-L-fucose(2-) + NADP(+) in the intracellular. GDP-L-fucose:NADP+ 4-oxidoreductase (3,5-epimerizing) (EC 1.1.1.271), encoded by BHWA1_00144 or MetaCyc_GJI7_144_MONOMER.
- H(+) + UDP-N-acetyl-3-O-(1-carboxylatovinyl)-alpha-D-glucosamine + NADPH <=> NADP(+) + UDP-N-acetyl-alpha-D-muramate in the intracellular. UDP-N-acetylmuramate:NADP+ oxidoreductase (EC 1.1.1.158), encoded by BHWA1_00311 or BHWA1_00923 or MetaCyc_GJI7_311_MONOMER or MetaCyc_GJI7_921_MONOMER.
- H(+) + NADH(2-) + UDP-N-acetyl-3-O-(1-carboxylatovinyl)-alpha-D-glucosamine <=> UDP-N-acetyl-alpha-D-muramate + NAD(+) in the intracellular. UDP-N-acetylmuramate:NADP+ oxidoreductase (EC 1.1.1.158), encoded by BHWA1_00311 or BHWA1_00923.
- H2O + UDP-D-glucose(2-) + 2 NAD(+) <=> 3 H(+) + 2 NADH(2-) + UDP-alpha-D-glucuronate(3-) in the intracellular. UDP-glucose:NAD+ 6-oxidoreductase (EC 1.1.1.22), encoded by BHWA1_02543 or MetaCyc_GJI7_1684_MONOMER or MetaCyc_GJI7_2528_MONOMER.
- H2O + 2 NAD(+) + UDP-N-acetyl-alpha-D-mannosamine <=> 3 H(+) + 2 NADH(2-) + UDP-N-acetyl-alpha-D-mannosaminouronate in the intracellular. UDP-N-acetyl-D-mannosamine:NAD+ 1-oxidoreductase (EC 1.1.1.336), encoded by BHWA1_01693.
- H2O + 2 NAD(+) + GDP-alpha-D-mannose <=> 3 H(+) + 2 NADH(2-) + GDP-D-mannuronate in the intracellular. GDP-D-mannose:NAD+ 6-oxidoreductase (EC 1.1.1.132), encoded by MetaCyc_GJI7_1684_MONOMER.
- H2O + GDP-4-dehydro-6-deoxy-alpha-D-mannose(2-) <=> GDP-alpha-D-mannose in the intracellular. GDP-mannose 4,6-hydro-lyase (GDP-4-dehydro-6-deoxy-D-mannose-forming) (EC 4.2.1.47), encoded by BHWA1_00145 or MetaCyc_GJI7_145_MONOMER.
- H(+) + GTP + alpha-D-mannose 1-phosphate(2-) <=> diphosphate(3-) + GDP-alpha-D-mannose in the intracellular. GTP:alpha-D-mannose-1-phosphate guanylyltransferase (EC 2.7.7.13), encoded by BHWA1_02175 or MetaCyc_GJI7_2162_MONOMER.
- H(+) + GDP-alpha-D-mannose + phosphate <=> H(+) + GDP(2-) + alpha-D-mannose 1-phosphate(2-) in the intracellular. GDP:D-mannose-1-phosphate guanylyltransferase (EC 2.7.7.22), encoded by BHWA1_02175 or MetaCyc_GJI7_2162_MONOMER.
- alpha-D-mannose 1-phosphate(2-) <=> D-mannopyranose 6-phosphate(2-) in the intracellular. D-mannose 6-phosphate 1,6-phosphomutase (EC 5.4.2.8), encoded by BHWA1_02285 or BHWA1_02645 or MetaCyc_GJI7_2271_MONOMER or MetaCyc_GJI7_2629_MONOMER.
- 2 H(+) + D-mannopyranose 6-phosphate(2-) + Protein histidine <=> D-mannopyranose + Protein N(pi)-phospho-L-histidine in the intracellular. Protein-N(pai)-phosphohistidine:sugar N(pai)-phosphotransferase (EC 2.7.1.69), encoded by BHWA1_01755 or BHWA1_01759 or BHWA1_01760 or BHWA1_01761 or BHWA1_01902.
- 2 H(+) + 2-ammonio-2-deoxy-D-glucopyranose 6-phosphate(1-) + Protein histidine <=> 2-ammonio-2-deoxy-D-glucopyranose + Protein N(pi)-phospho-L-histidine in the intracellular. Protein-N(pai)-phosphohistidine:sugar N(pai)-phosphotransferase (EC 2.7.1.69), encoded by BHWA1_02203.
- 2 H(+) + N-acetyl-D-glucosamine 6-phosphate + Protein histidine <=> N-acetyl-D-glucosamine + Protein N(pi)-phospho-L-histidine in the intracellular. Protein-N(pai)-phosphohistidine:sugar N(pai)-phosphotransferase (EC 2.7.1.69), encoded by BHWA1_00272.
- N-acetyl-alpha-D-mannosamine <=> N-acetyl-D-glucosamine in the intracellular. D-Mannitol:NAD+ 2-oxidoreductase (EC 5.-.-.-, 5.1.3.8), encoded by BHWA1_01994.
- N,N'-diacetylchitobiose + H2O <=> 2 N-acetyl-D-glucosamine in the intracellular. chitobiose N-acetylglucosaminohydrolase (EC 3.2.1.52), encoded by BHWA1_00036 or MetaCyc_GJI7_36_MONOMER.
- H(+) + D-mannopyranose 6-phosphate(2-) + ADP <=> D-mannopyranose + ATP in the intracellular. ATP:D-mannose 6-phosphotransferase (EC 2.7.1.1, 2.7.1.7), encoded by BHWA1_01755 or BHWA1_01759 or BHWA1_01760 or BHWA1_01761 or BHWA1_01902.
- beta-D-fructofuranose 6-phosphate(2-) <=> D-mannopyranose 6-phosphate(2-) in the intracellular. D-mannose-6-phosphate aldose-ketose-isomerase (EC 5.3.1.8), encoded by BHWA1_00199 or MetaCyc_GJI7_199_MONOMER.
- H(+) + diphosphate(3-) + CDP-D-glucose(2-) <=> H(+) + CTP(3-) + alpha-D-glucose 1-phosphate(2-) in the intracellular. CTP:alpha-D-glucose-1-phosphate cytidylyltransferase (EC 2.7.7.33), encoded by BHWA1_02683 or MetaCyc_GJI7_2668_MONOMER.
- alpha-D-galactose 1-phosphate(2-) + UDP-D-glucose(2-) <=> alpha-D-glucose 1-phosphate(2-) + UDP-alpha-D-galactose in the intracellular. UDP-glucose:alpha-D-galactose-1-phosphate uridylyltransferase (EC 2.7.7.12), encoded by BHWA1_00687 or BHWA1_00821 or MetaCyc_GJI7_685_MONOMER or MetaCyc_GJI7_819_MONOMER.
- H(+) + ATP + alpha-D-glucose 1-phosphate(2-) <=> diphosphate(3-) + ADP-D-glucose in the intracellular. ATP:alpha-D-glucose-1-phosphate adenylyltransferase (EC 2.7.7.27), encoded by BHWA1_00083 or MetaCyc_GJI7_83_MONOMER.
- H(+) + diphosphate(3-) + UDP-N-acetyl-alpha-D-glucosamine(2-) <=> H(+) + UTP (3-) + N-acetyl-alpha-D-glucosamine 1-phosphate(2-) in the intracellular. UTP:N-acetyl-alpha-D-glucosamine-1-phosphate uridylyltransferase (EC 2.7.7.23), encoded by BHWA1_00469 or MetaCyc_GJI7_468_MONOMER.
- H(+) + CoA + N-acetyl-alpha-D-glucosamine 1-phosphate(2-) <=> acetyl-CoA(4-) + alpha-D-glucosamine 1-phosphate(1-) in the intracellular. Acetyl-CoA:D-glucosamine-1-phosphate N-acetyltransferase (EC 2.3.1.157), encoded by BHWA1_00469 or MetaCyc_GJI7_468_MONOMER.
- H(+) + CoA + N-acetyl-D-glucosamine 6-phosphate <=> acetyl-CoA(4-) + 2-ammonio-2-deoxy-D-glucopyranose 6-phosphate(1-) in the intracellular. acetyl-CoA:D-glucosamine-6-phosphate N-acetyltransferase (EC 2.3.1.4), encoded by BHWA1_02631.
- L-glutamine zwitterion + beta-D-fructofuranose 6-phosphate(2-) <=> 2-ammonio-2-deoxy-D-glucopyranose 6-phosphate(1-) + L-glutamate in the intracellular. L-glutamine:D-fructose-6-phosphate isomerase (deaminating) (EC 2.6.1.16), encoded by BHWA1_01145 or BHWA1_01893 or BHWA1_02378 or BHWA1_02632 or MetaCyc_GJI7_1139_MONOMER.
- H2O + 2-ammonio-2-deoxy-D-glucopyranose 6-phosphate(1-) <=> NH4(+) + beta-D-fructofuranose 6-phosphate(2-) in the intracellular. D-glucosamine-6-phosphate aminohydrolase (ketol isomerizing) (EC 3.5.99.6), encoded by BHWA1_02378 or BHWA1_02632 or BHWA1_01893 or BHWA1_01145 or MetaCyc_GJI7_2364_MONOMER or MetaCyc_GJI7_2616_MONOMER.
- beta-D-fructofuranose 6-phosphate(2-) <=> alpha-D-glucose 6-phosphate(2-) in the intracellular. alpha-D-Glucose 6-phosphate ketol-isomerase (EC 5.3.1.9), encoded by BHWA1_01137 or MetaCyc_GJI7_1131_MONOMER.
- H(+) + alpha-D-glucose 6-phosphate(2-) + ADP <=> ATP + alpha-D-glucose in the intracellular. ATP:alpha-D-glucose 6-phosphotransferase (EC 2.7.1.1, 2.7.1.2), encoded by BHWA1_00514.
- an oligophosphate + alpha-D-glucose <=> an oligophosphate + alpha-D-glucose 6-phosphate(2-) in the intracellular. Polyphosphate:D-glucose 6-phosphotransferase (EC 2.7.1.63), encoded by BHWA1_00514.
- alpha-D-glucose 6-phosphate(2-) <=> alpha-D-glucose 1-phosphate(2-) in the intracellular. alpha-D-Glucose 1-phosphate 1,6-phosphomutase (EC 5.4.2.10, 5.4.2.2, 5.4.2.5, 5.4.2.6, 5.4.2.8), encoded by MetaCyc_GJI7_2629_MONOMER.
- H(+) + diphosphate(3-) + UDP-D-glucose(2-) <=> H(+) + UTP (3-) + alpha-D-glucose 1-phosphate(2-) in the intracellular. UTP:alpha-D-glucose-1-phosphate uridylyltransferase (EC 2.7.7.9), encoded by MetaCyc_GJI7_2221_MONOMER.
- H(+) + diphosphate(3-) + UDP-alpha-D-galactose <=> H(+) + UTP (3-) + alpha-D-galactose 1-phosphate(2-) in the intracellular. UTP:alpha-D-galactose-1-phosphate uridylyltransferase (EC 2.7.7.10), encoded by BHWA1_00687 or BHWA1_00821 or MetaCyc_GJI7_685_MONOMER or MetaCyc_GJI7_819_MONOMER.
- H(+) + alpha-D-galactose 1-phosphate(2-) + ADP <=> ATP + D-galactopyranose in the intracellular. ATP:D-galactose 1-phosphotransferase (EC 2.7.1.6), encoded by BHWA1_00416 or BHWA1_02655.
- H(+) + ADP + beta-D-fructofuranose 6-phosphate(2-) <=> beta-D-fructofuranose + ATP in the intracellular. ATP:D-fructose 6-phosphotransferase (EC 2.7.1.1, 2.7.1.4), encoded by BHWA1_00743.
- H2O + N-acetyl-D-glucosamine 6-phosphate <=> acetate + 2-ammonio-2-deoxy-D-glucopyranose 6-phosphate(1-) in the intracellular. N-Acetyl-D-glucosamine-6-phosphate amidohydrolase (EC 3.5.1.25), encoded by BHWA1_02631 or MetaCyc_GJI7_2615_MONOMER.
- alpha-D-glucosamine 1-phosphate(1-) <=> 2-ammonio-2-deoxy-D-glucopyranose 6-phosphate(1-) in the intracellular. D-Glucosamine 1-phosphate 1,6-phosphomutase (EC 5.4.2.10, 5.4.2.2), encoded by MetaCyc_GJI7_2629_MONOMER.
- UDP-D-glucose(2-) <=> UDP-alpha-D-galactose in the intracellular. UDP-glucose 4-epimerase (EC 5.1.3.2), encoded by BHWA1_01537 or MetaCyc_GJI7_1528_MONOMER or MetaCyc_GJI7_1683_MONOMER.
- UDP-N-acetyl-alpha-D-glucosamine(2-) + phosphoenolpyruvate <=> UDP-N-acetyl-3-O-(1-carboxylatovinyl)-alpha-D-glucosamine + phosphate in the intracellular. Phosphoenolpyruvate:UDP-N-acetyl-D-glucosamine 1-carboxyvinyl-transferase (EC 2.5.1.7), encoded by BHWA1_01732 or MetaCyc_GJI7_1721_MONOMER.
- (R)-lactate + N-acetyl-D-glucosamine 6-phosphate <=> N-acetyl-beta-muramate 6-phosphate + H2O in the intracellular. N-acetylmuramate 6-phosphate hydro-lyase (N-acetyl-D-glucosamine 6-phosphate forming) (EC 4.2.1.126), encoded by BHWA1_01757 or MetaCyc_GJI7_1746_MONOMER.
- N-acetyl-D-glucosamine 6-phosphate <=> N-acetyl-D-mannosamine-6-phosphate in the intracellular. N-Acetyl-D-glucosamine 6-phosphate 2-epimerase (EC 5.1.3.9), no gene assigned.
- N-acetyl-D-mannosamine-6-phosphate + H2O + phosphoenolpyruvate <=> N-acetylneuraminate-9-phosphate + phosphate in the intracellular. phosphoenolpyruvate:N-acetyl-D-mannosamine-6-phosphate C-(1-carboxyvinyl)transferase (phosphate-hydrolysing, 2-carboxy-2-oxoethyl-forming) (EC 2.5.1.56, 2.5.1.57), encoded by BHWA1_01436 or MetaCyc_GJI7_1428_MONOMER.
- H(+) + N-acetyl-D-mannosamine-6-phosphate + ADP <=> ATP + N-acetyl-alpha-D-mannosamine in the intracellular. ATP:N-acyl-D-mannosamine 6-phosphotransferase (EC 2.7.1.59, 2.7.1.60), no gene assigned.
- H2O + N-acetyl-alpha-D-mannosamine + phosphoenolpyruvate <=> N-acetylneuraminate + phosphate in the intracellular. phosphoenolpyruvate:N-acetyl-D-mannosamine C-(1-carboxyvinyl)transferase (phosphate-hydrolysing, 2-carboxy-2-oxoethyl-forming) (EC 2.5.1.56, 4.1.3.19), encoded by BHWA1_01436.
- pyruvate + N-acetyl-alpha-D-mannosamine <=> N-acetylneuraminate in the intracellular. D-Mannitol:NAD+ 2-oxidoreductase (EC 4.1.3.3), encoded by BHWA1_01223.
- H2O + UDP-N-acetyl-alpha-D-glucosamine(2-) <=> H(+) + UDP + N-acetyl-alpha-D-mannosamine in the intracellular. UDP-N-acetyl-D-glucosamine 2-epimerase (EC 3.2.1.-, 3.2.1.183, 5.1.3.14), no gene assigned.

Genes: BHWA1_01137, MetaCyc_GJI7_1131_MONOMER, BHWA1_00514, BHWA1_02543, MetaCyc_GJI7_1684_MONOMER, MetaCyc_GJI7_2528_MONOMER, BHWA1_01755, BHWA1_01759, BHWA1_01760, BHWA1_01761, BHWA1_01902, BHWA1_00743, BHWA1_00199, MetaCyc_GJI7_199_MONOMER, BHWA1_02285, BHWA1_02645, MetaCyc_GJI7_2271_MONOMER, MetaCyc_GJI7_2629_MONOMER, BHWA1_00144, MetaCyc_GJI7_144_MONOMER, BHWA1_00145, MetaCyc_GJI7_145_MONOMER, BHWA1_02175, MetaCyc_GJI7_2162_MONOMER, BHWA1_01537, MetaCyc_GJI7_1528_MONOMER, MetaCyc_GJI7_1683_MONOMER, BHWA1_00687, BHWA1_00821, MetaCyc_GJI7_685_MONOMER, MetaCyc_GJI7_819_MONOMER, BHWA1_00416, BHWA1_02655, BHWA1_01145, BHWA1_01893, BHWA1_02378, BHWA1_02632, MetaCyc_GJI7_1139_MONOMER, BHWA1_02683, MetaCyc_GJI7_2668_MONOMER, BHWA1_00083, MetaCyc_GJI7_83_MONOMER, BHWA1_00469, MetaCyc_GJI7_468_MONOMER, MetaCyc_GJI7_2364_MONOMER, MetaCyc_GJI7_2616_MONOMER, BHWA1_02631, MetaCyc_GJI7_2615_MONOMER, BHWA1_01693, BHWA1_01732, MetaCyc_GJI7_1721_MONOMER, BHWA1_00311, BHWA1_00923, MetaCyc_GJI7_311_MONOMER, MetaCyc_GJI7_921_MONOMER, BHWA1_01436, BHWA1_01757, MetaCyc_GJI7_1746_MONOMER, BHWA1_01994, BHWA1_00036, MetaCyc_GJI7_36_MONOMER, BHWA1_01223, BHWA1_02203, BHWA1_00272, MetaCyc_GJI7_1428_MONOMER, MetaCyc_GJI7_2221_MONOMER